1376.123 (emmamglass/ProbioticsAndWomensHealth): Exchange and demand reactions
Organism: Aerococcus urinae
51 reactions.

Boundary reactions, extracellular, both ways: Guanosine; L-Valine; Nicotinamide; Tetrathionate; Fumarate; L-Leucine; L-Tyrosine; L-Phenylalanine; L-Glutamate; Fe2+; L-Methionine; Thyminose; Ca2+; Folate; L-Histidine; Deoxyadenosine; BIOT; Oxaloacetate; 3-Oxalomalate; PAN; K+; Pyridoxol; Thiamin; L-Cysteine; L-Tryptophan; Citrulline; Phosphate; D-Fructose; Na+; Cl-; Mn2+; Co2+; Mg; L-Proline; Riboflavin; H2O; H+; Sulfite; methymenaquinol 7; L-Alanine; L-Arginine; L-Asparagine; L-Aspartate; L-Glutamine; Glycine; L-Isoleucine; L-Lysine; L-Serine; L-Threonine; D-Glucose.

Boundary reactions, cytosol, leaves the system: Biomass.